A KEGG organism pathway
Organism: Paenibacillus sp. IHBB 10380 (Prokaryotes > Bacteria > Bacilli > Paenibacillus)
Derived from the reference map by orthology, which does not show that the pathway is active here.

Genes
UB51_14205: DNA polymerase III subunit epsilon [K02342; EC 2.7.7.7]
UB51_02955: DNA polymerase III subunit epsilon [K02342; EC 2.7.7.7]
UB51_15210: DNA polymerase III subunit alpha [K02337; EC 2.7.7.7]
polC (UB51_12425): DNA polymerase III PolC [K03763; EC 2.7.7.7]
UB51_22700: DNA polymerase III subunit gamma/tau [K02343; EC 2.7.7.7]
UB51_22200: ATPase [K02341; EC 2.7.7.7]
UB51_03205: DNA polymerase III subunit delta [K02340; EC 2.7.7.7]
UB51_22080: DNA polymerase III subunit beta [K02338; EC 2.7.7.7]
UB51_21905: DNA helicase [K02314; EC 5.6.2.3]
UB51_12990: DNA helicase [K02314; EC 5.6.2.3]
UB51_16905: DNA helicase [K02314; EC 5.6.2.3]
UB51_03505: DNA primase [K02316; EC 2.7.7.101]
UB51_21970: single-stranded DNA-binding protein [K03111]
UB51_23635: ribonuclease H [K03469; EC 3.1.26.4]
UB51_13130: ribonuclease HII [K03470; EC 3.1.26.4]
UB51_15115: DNA polymerase I [K02335; EC 2.7.7.7]
UB51_19785: NAD-dependent DNA ligase LigA [K01972; EC 6.5.1.2]

Name of this pathway: DNA replication - Paenibacillus sp. IHBB 10380
KEGG pathway pih03030
Class: Genetic Information Processing > Replication and repair
